# Protein export - Haloarcula marismortui ATCC 43049
KEGG pathway hma03060
Organism: Haloarcula marismortui ATCC 43049 (Prokaryotes > Archaea > Methanobacteriota > Haloarcula)
Derived from the reference map by orthology, which does not show that the pathway is active here.
Class: Genetic Information Processing > Folding, sorting and degradation

Genes
  secY (rrnAC1589): protein translocase subunit SecY [K03076]
  secD (rrnAC3215): protein-export membrane protein SecD [K03072]
  secF (rrnAC3214): protein-export membrane protein SecF [K03074]
  srp54 (rrnAC3124): signal recognition 54 kDa protein [K03106; EC 3.6.5.4]
  dpa (rrnAC3118): signal recognition particle receptor [K03110]
  secE (rrnAC0700): protein translocase SecE [K07342]
  srp19 (rrnAC0041): signal recognition particle 19 kDa protein [K03105]
  arsA2 (rrnAC0678): arsenical pump-driving ATPase [K01551; EC 7.3.2.7, 7.3.-.-]
  arsA3 (rrnAC2592): arsenical pump-driving ATPase [K01551; EC 7.3.2.7, 7.3.-.-]
  rrnAC0524: putative sec-independent transolcation prot [K03116]
  tatC1 (rrnAC2857): Sec-independent protein translocase protein TatC [K03118]
  tatC2 (rrnAC2858): Sec-independent protein translocase TatC [K03118]
  rrnAC2982: unknown [K13280; EC 3.4.21.89]
  sec11a (rrnAC2712): signal sequence peptidase [K13280; EC 3.4.21.89]
  sec11b (rrnAC2713): signal sequence peptidase [K13280; EC 3.4.21.89]
